O-Antigen nucleotide sugar biosynthesis - Chlamydia trachomatis A/5291
KEGG pathway ctrx00541
Organism: Chlamydia trachomatis A/5291 (Prokaryotes > Bacteria > Chlamydiota > Chlamydia)
Derived from the reference map by orthology, which does not show that the pathway is active here.
Class: Metabolism > Glycan biosynthesis and metabolism

## CMP-KDO biosynthesis, ribulose-5P => CMP-KDO (module M00063, partly present)
(1) D-Ribulose 5-phosphate <=> D-Arabinose 5-phosphate. D-Arabinose 5-phosphate <=> D-Ribulose 5-phosphate (R01530, EC 5.3.1.13). Catalysed by arabinose-5-phosphate isomerase: A5291_00426.
(2) D-Arabinose 5-phosphate => 3-Deoxy-D-manno-octulosonate 8-phosphate. 3-Deoxy-D-manno-octulosonate 8-phosphate + Orthophosphate <=> Phosphoenolpyruvate + D-Arabinose 5-phosphate + H2O (R03254, EC 2.5.1.55). Catalysed by 2-dehydro-3-deoxyphosphooctonate aldolase (KDO 8-P synthase): A5291_00702.
(3) 3-Deoxy-D-manno-octulosonate 8-phosphate => 3-Deoxy-D-manno-octulosonate. Reaction R03350. No gene is listed for this step.
(4) 3-Deoxy-D-manno-octulosonate => CMP-3-deoxy-D-manno-octulosonate. CTP + 3-Deoxy-D-manno-octulosonate <=> Diphosphate + CMP-3-deoxy-D-manno-octulosonate (R03351, EC 2.7.7.38). Catalysed by 3-deoxy-manno-octulosonate cytidylyltransferase (CMP-KDO synthetase): A5291_00194.

## Further reactions
  N-Acetyl-alpha-D-glucosamine 1-phosphate => UDP-N-acetyl-alpha-D-glucosamine. UTP + N-Acetyl-alpha-D-glucosamine 1-phosphate <=> Diphosphate + UDP-N-acetyl-alpha-D-glucosamine (R00416, EC 2.7.7.23). Catalysed by UDP-N-acetylglucosamine/UDP-N-acetylgalactosamine diphosphorylase: A5291_00768.
